Pyrimidine catabolism in Salmonella enterica subsp enterica serovar Agona str 03 O 05
Subsystem of AGORA2 Salmonella enterica subsp enterica serovar Agona str 03 O 05, a genome-scale metabolic model of Salmonella enterica subsp enterica serovar Agona str 03 O 05, version 2.01. It holds 16 reactions and 22 genes.

- 2-Deoxy-5-hydroxymethylcytidine-5-diphosphate + ATP ⇌ 2-Deoxy-5-hydroxymethylcytidine-5-triphosphate + ADP in the cytosol. ATP:2-deoxy-5-hydroxymethylcytidine-5-diphosphate phosphotransferase, encoded by WP_000963846.1.
- cytosine + H2O + H+ → Ammonium + uracil in the cytosol. Cytosine Deaminase (EC 3.5.4.1), encoded by WP_001180680.1 or SA03_RS11830.
- phosphate + Uridine ⇌ alpha-D-Ribose 1-phosphate + uracil in the cytosol. Pyrimidine-Nucleoside Phosphorylase (Uracil) (EC 2.4.2.2, 2.4.2.3), encoded by SA03_RS10065 or WP_000045169.1 or WP_001182428.1.
- dCTP + 2 H2O → dUMP + Ammonium + Diphosphate in the cytosol. dCTP aminohydrolase (dUMP-forming), encoded by WP_000553527.1 or SA03_RS28165.
- dUMP + H2O → Deoxyuridine + phosphate in the cytosol. 5-Nucleotidase (dUMP) (EC 3.1.3.5, 3.1.3.89), encoded by (SA03_RS23875 or SA03_RS16075 or SA03_RS22450) or SA03_RS07695.
- 5,6-dihydrouracil + H2O → N-carbamoyl-beta-alaninate + H+ in the cytosol. Dihydropyrimidinase (5, 6-Dihydrouracil) (EC 3.5.2.2), encoded by SA03_RS18665 or SA03_RS26740.
- 5,6-dihydrothymine + H2O → 3-Ureidoisobutyrate + H+ in the cytosol. Dihydropyrimidinase (Dihydrothymine) (EC 3.5.2.2), encoded by SA03_RS26740 or SA03_RS18665.
- dUTP + H2O → dUMP + H+ + Diphosphate in the cytosol. DUTP Diphosphatase (EC 3.6.1.-, 3.6.1.23, 3.6.1.9), encoded by (SA03_RS15220 or WP_000976078.1) or (WP_001747665.1 or SA03_RS26410 or WP_001281933.1).
- 5-Methylcytosine + H2O + H+ → Ammonium + Thymine in the cytosol. 5-Methylcytosine aminohydrolase (EC 3.5.4.1), encoded by SA03_RS11830 or WP_001180680.1.
- phosphate + Thymidine ⇌ 2-Deoxy-D-ribose 1-phosphate + Thymine in the cytosol. Thymidine Phosphorylase (EC 2.4.2.2, 2.4.2.4), encoded by WP_000477840.1 or SA03_RS23560.
- H2O + UMP → phosphate + Uridine in the cytosol. 5-Nucleotidase (UMP) (EC 3.1.3.5), encoded by SA03_RS23875 or SA03_RS16075 or SA03_RS22450.
- dCMP + H2O → Deoxycytidine + phosphate in the cytosol. 5-Nucleotidase (dCMP) (EC 3.1.3.5, 3.1.3.89), encoded by SA03_RS23875 or SA03_RS16075 or SA03_RS22450.
- Deoxycytidine + H2O + H+ → Deoxyuridine + Ammonium in the cytosol. Deoxycytidine Deaminase (EC 3.5.4.5), encoded by (SA03_RS28165 or WP_000553527.1) or SA03_RS15840.
- CMP + H2O → Cytidine + phosphate in the cytosol. 5-Nucleotidase (CMP) (EC 3.1.3.5, 3.1.3.91), encoded by SA03_RS16075 or SA03_RS23875 or SA03_RS22450.
- Cytidine + H2O + H+ → Ammonium + Uridine in the cytosol. Cytidine Deaminase (EC 3.5.4.5), encoded by (WP_000553527.1 or SA03_RS28165) or SA03_RS15840.
- dTMP + H2O → phosphate + Thymidine in the cytosol. 5-Nucleotidase (dTMP) (EC 3.1.3.35, 3.1.3.5, 3.1.3.89), encoded by SA03_RS23875 or SA03_RS16075 or SA03_RS22450.